AGORA2 Streptococcus pneumoniae SP9 BS68: Terpenoid backbone biosynthesis
Organism: Streptococcus pneumoniae SP9 BS68
9 reactions and 1 gene.

1. 1-deoxy-D-xylulose 5-phosphate synthase (DXPS), EC 4.1.3.37
   Glyceraldehyde 3-phosphate + H+ + Pyruvate -> CO2 + 1-deoxy-D-xylulose 5-phosphate  (cytosol)

2. 1-deoxy-D-xylulose reductoisomerase (DXPRIi), EC 1.1.1.267
   1-deoxy-D-xylulose 5-phosphate + H+ + NADPH -> 2-C-methyl-D-erythritol 4-phosphate + NADP+  (cytosol)

3. 2-C-methyl-D-erythritol 4-phosphate cytidylyltransferase (MEPCT), EC 2.7.7.60
   2-C-methyl-D-erythritol 4-phosphate + CTP + H+ -> 4-(cytidine 5-diphospho)-2-C-methyl-D-erythritol + Diphosphate  (cytosol)
   Genes: CGSSP9BS68_RS20740

4. 4-(cytidine 5-diphospho)-2-C-methyl-D-erythritol kinase (CDPMEK), EC 2.7.1.148
   4-(cytidine 5-diphospho)-2-C-methyl-D-erythritol + ATP -> 2-phospho-4-(cytidine 5-diphospho)-2-C-methyl-D-erythritol + ADP + H+  (cytosol)

5. 2-C-methyl-D-erythritol 2,4-cyclodiphosphate synthase (MECDPS), EC 4.6.1.12
   2-phospho-4-(cytidine 5-diphospho)-2-C-methyl-D-erythritol -> 2-C-methyl-D-erythritol 2,4-cyclodiphosphate + CMP  (cytosol)

6. 2C-methyl-D-erythritol 2,4 cyclodiphosphate dehydratase (MECDPDH2), EC 1.17.7.1
   2-C-methyl-D-erythritol 2,4-cyclodiphosphate + NADH -> 1-hydroxy-2-methyl-2-(E)-butenyl 4-diphosphate + H2O + NAD+  (cytosol)

7. 1-hydroxy-2-methyl-2-(E)-butenyl 4-diphosphate reductase (dmpp) (DMPPS), EC 1.17.1.2
   1-hydroxy-2-methyl-2-(E)-butenyl 4-diphosphate + H+ + NADH -> Dimethylallyl diphosphate + H2O + NAD+  (cytosol)

8. prenyl transferase (PREN), EC 2.5.1.30
   Farnesyl diphosphate + 4 Isopentenyl diphosphate -> all-trans-Heptaprenyl diphosphate + 4 Diphosphate  (cytosol)

9. all-trans-Heptaprenyltransferase (HETT), EC 2.5.1.90
   all-trans-Heptaprenyl diphosphate + Isopentenyl diphosphate -> all-trans-Octaprenyl diphosphate + Diphosphate  (cytosol)